# Pyruvate metabolism - Sinorhizobium meliloti SM11
KEGG pathway smx00620
Organism: Sinorhizobium meliloti SM11 (Prokaryotes > Bacteria > Alphaproteobacteria > Sinorhizobium)
Projected from a reference pathway through KEGG orthologs, so not all of it need apply to this organism.
Class: Metabolism > Carbohydrate metabolism

[Pyruvate oxidation, pyruvate => acetyl-CoA (module M00307, complete in this genome)]
1. Pyruvate + Thiamin diphosphate => 2-(alpha-Hydroxyethyl)thiamine diphosphate. Pyruvate + Thiamin diphosphate <=> 2-(alpha-Hydroxyethyl)thiamine diphosphate + CO2 (R00014, EC 1.2.4.1). Catalysed by pyruvate dehydrogenase E1 component subunit alpha: pdhAa (SM11_chr2123); pyruvate dehydrogenase E1 component subunit beta: pdhAb (SM11_chr2122).
2. 2-(alpha-Hydroxyethyl)thiamine diphosphate + Enzyme N6-(lipoyl)lysine <=> [Dihydrolipoyllysine-residue acetyltransferase] S-acetyldihydrolipoyllysine + Thiamin diphosphate (R03270, EC 1.2.4.1). Catalysed by pyruvate dehydrogenase E1 component subunit alpha: pdhAa; pyruvate dehydrogenase E1 component subunit beta: pdhAb.
3. [Dihydrolipoyllysine-residue acetyltransferase] S-acetyldihydrolipoyllysine <=> Acetyl-CoA + Enzyme N6-(dihydrolipoyl)lysine. Acetyl-CoA + Enzyme N6-(dihydrolipoyl)lysine <=> CoA + [Dihydrolipoyllysine-residue acetyltransferase] S-acetyldihydrolipoyllysine (R02569, EC 2.3.1.12). Catalysed by pyruvate dehydrogenase E2 component (dihydrolipoyllysine-residue acetyltransferase): pdhC (SM11_chr2121).
  Alternative to steps 1-3: Pyruvate => Acetyl-CoA. Pyruvate + CoA + NAD+ <=> Acetyl-CoA + CO2 + NADH + H+ (R00209, EC 1.2.1.104). Catalysed by pyruvate dehydrogenase E1 component subunit alpha: pdhAa; pyruvate dehydrogenase E1 component subunit beta: pdhAb; dihydrolipoyl dehydrogenase: lpdA1 (SM11_chr2118), lpdA3 (SM11_chr3107), lpdA2 (SM11_chr3227); pyruvate dehydrogenase E2 component (dihydrolipoyllysine-residue acetyltransferase): pdhC.
4. Enzyme N6-(dihydrolipoyl)lysine <=> Enzyme N6-(lipoyl)lysine. Enzyme N6-(dihydrolipoyl)lysine + NAD+ <=> Enzyme N6-(lipoyl)lysine + NADH + H+ (R07618, EC 1.8.1.4). Catalysed by dihydrolipoyl dehydrogenase: lpdA1, lpdA3, lpdA2.

[Phosphate acetyltransferase-acetate kinase pathway, acetyl-CoA => acetate (module M00579, complete in this genome)]
1. Acetyl-CoA <=> Acetyl phosphate. Acetyl-CoA + Orthophosphate <=> CoA + Acetyl phosphate (R00230, EC 2.3.1.8). Catalysed by phosphate acetyltransferase: pta2 (SM11_pC0466), pta (SM11_pC1357), pta (SM11_pD0628).
2. Acetyl phosphate <=> Acetate. ATP + Acetate <=> ADP + Acetyl phosphate (R00315, EC 2.7.2.1). Catalysed by acetate kinase: ackA3 (SM11_pC1356), ackA2 (SM11_pD0745).

[Further reactions]
  (S)-Malate <=> Pyruvate + CO2. (S)-Malate + NADP+ <=> Pyruvate + CO2 + NADPH + H+ (R00216, EC 1.1.1.40). Catalysed by malate dehydrogenase (oxaloacetate-decarboxylating)(NADP+): tme (SM11_chr0028), maeB (SM11_chr1562).
  Oxaloacetate <=> (S)-Malate. (S)-Malate + NAD+ <=> Oxaloacetate + NADH + H+ (R00342, EC 1.1.1.37). Catalysed by malate dehydrogenase: mdh (SM11_chr3235).
  Phosphoenolpyruvate => Pyruvate. ATP + Pyruvate <=> ADP + Phosphoenolpyruvate (R00200, EC 2.7.1.40). Catalysed by pyruvate kinase: pykA (SM11_chr2954).
  Acetyl phosphate => Acetate. Acetyl phosphate + H2O <=> Acetate + Orthophosphate (R00317, EC 3.6.1.7). Catalysed by acylphosphatase: SM11_pD0122.
  Acetate <=> Acetyl adenylate. ATP + Acetate <=> Diphosphate + Acetyl adenylate (R00316, EC 6.2.1.1). Catalysed by acetyl-CoA synthetase: acsA3 (SM11_chr2791), acsA1 (SM11_chr3451).
  Acetyl adenylate <=> Acetyl-CoA. Acetyl adenylate + CoA <=> AMP + Acetyl-CoA (R00236, EC 6.2.1.1). Catalysed by acetyl-CoA synthetase: acsA3, acsA1.
  Pyruvate => Oxaloacetate. ATP + Pyruvate + HCO3- <=> ADP + Orthophosphate + Oxaloacetate (R00344, EC 6.4.1.1). Catalysed by pyruvate carboxylase: pyc (SM11_chr3404).
  Pyruvate => Acetate. Pyruvate + Ubiquinone + H2O <=> Acetate + Ubiquinol + CO2 (R03145, EC 1.2.5.1). Catalysed by pyruvate dehydrogenase (quinone): SM11_pD1499.
  Acetyl-CoA => Malonyl-CoA. ATP + Acetyl-CoA + HCO3- <=> ADP + Orthophosphate + Malonyl-CoA (R00742, EC 6.4.1.2). Catalysed by acetyl-CoA carboxylase, biotin carboxylase subunit: accC (SM11_chr2255); acetyl-CoA carboxylase carboxyl transferase subunit alpha: accA (SM11_chr2844); acetyl-CoA carboxylase carboxyl transferase subunit beta: accD (SM11_chr3494); acetyl-CoA carboxylase biotin carboxyl carrier protein: accB (SM11_chr2254).
  Acetyl-CoA <=> Acetate. Acetyl-CoA + Propanoate <=> Acetate + Propanoyl-CoA (R00928, EC 2.8.3.1). Catalysed by propionate CoA-transferase: SM11_chr3427, SM11_pC0881.
  (R)-Lactate => Pyruvate. (R)-Lactate + 2 Ferricytochrome c <=> Pyruvate + 2 Ferrocytochrome c + 2 H+ (R00197, EC 1.1.2.4). Catalysed by D-lactate dehydrogenase (cytochrome): dld (SM11_chr1180).
  Phosphoenolpyruvate => Pyruvate. Nucleoside triphosphate + Pyruvate <=> NDP + Phosphoenolpyruvate (R02320, EC 2.7.1.40). Catalysed by pyruvate kinase: pykA.
  (S)-Malate <=> Fumarate. (S)-Malate <=> Fumarate + H2O (R01082, EC 4.2.1.2). Catalysed by fumarate hydratase, class II: fumC (SM11_chr1540).
  (S)-Lactate => Pyruvate. (S)-Lactate + 2 Ferricytochrome c <=> Pyruvate + 2 Ferrocytochrome c + 2 H+ (R00196, EC 1.1.2.3). Catalysed by L-lactate dehydrogenase (cytochrome): lldD2 (SM11_chr0088), lldD1 (SM11_pD0456).
  Ethanol <=> Acetaldehyde. Ethanol + NADP+ <=> Acetaldehyde + NADPH + H+ (R00746, EC 1.1.1.2). Catalysed by alcohol dehydrogenase (NADP+): SM11_chr2853.
  Acetaldehyde <=> Acetate. Acetaldehyde + NAD+ + H2O <=> Acetate + NADH + H+ (R00710, EC 1.2.1.3). Catalysed by aldehyde dehydrogenase (NAD+): puuC (SM11_chr2659), SM11_pC0009, SM11_pC0618, SM11_pD0789.
  Acetaldehyde <=> Acetate. Acetaldehyde + NADP+ + H2O <=> Acetate + NADPH + H+ (R00711, EC 1.2.1.-). Catalysed by aldehyde dehydrogenase: SM11_chr0830.
  Ethanol <=> Acetaldehyde. Ethanol + NAD+ <=> Acetaldehyde + NADH + H+ (R00754, EC 1.1.1.1). Catalysed by alcohol dehydrogenase: SM11_chr0629; S-(hydroxymethyl)glutathione dehydrogenase / alcohol dehydrogenase: adhC1 (SM11_chr2178), fdh (SM11_pD1433); alcohol dehydrogenase, propanol-preferring: adhA1 (SM11_pC1351).
  (R)-S-Lactoylglutathione => (R)-Lactate. (R)-S-Lactoylglutathione + H2O <=> Glutathione + (R)-Lactate (R01736, EC 3.1.2.6). Catalysed by hydroxyacylglutathione hydrolase: SM11_chr0848, gloB (SM11_chr2826).
  (R)-Lactaldehyde <=> Methylglyoxal. (R)-Lactaldehyde + NAD+ <=> Methylglyoxal + NADH + H+ (R02527, EC 1.1.1.79). Catalysed by glyoxylate/hydroxypyruvate reductase: SM11_chr3626, SM11_pC0621.
  (R)-S-Lactoylglutathione <=> Methylglyoxal. (R)-S-Lactoylglutathione <=> Glutathione + Methylglyoxal (R02530, EC 4.4.1.5). Catalysed by lactoylglutathione lyase: gloA (SM11_chr1684).

[Modules complete in this genome]
  Phosphate acetyltransferase-acetate kinase pathway, acetyl-CoA => acetate (M00579)
  Pyruvate oxidation, pyruvate => acetyl-CoA (M00307)
  CAM (Crassulacean acid metabolism), light (M00169)
